AGORA2 Salmonella enterica subsp enterica serovar Agona str 56 O 08: Tyrosine metabolism
Organism: Salmonella enterica subsp enterica serovar Agona str 56 O 08
20 reactions and 30 genes.

- 3,4-Dihydroxymandelaldehyde + proton + Nicotinamide adenine dinucleotide - reduced ⇌ 3,4-Dihydroxyphenylethyleneglycol + Nicotinamide adenine dinucleotide in the cytosol. 3, 4-Dihydroxyphenylethyleneglycol:NAD+ Oxidoreductase (EC 1.1.1.1), encoded by WP_000152567.1 or SA56_RS18170 or WP_000864936.1 or SA56_RS19085 or SA56_RS26565.
- 3-Hydroxyphenylacetate + proton + Nicotinamide adenine dinucleotide - reduced + O2 → (3,4-dihydroxyphenyl)acetate + Water + Nicotinamide adenine dinucleotide in the cytosol. 3-Hydroxyphenylacetate,NADH:oxygen oxidoreductase (3-hydroxylating) (EC 1.14.13.3), encoded by SA56_RS19820.
- (3,4-dihydroxyphenyl)acetate + O2 → 5-Carboxymethyl-2-hydroxymuconate semialdehyde + proton in the cytosol. 3,4-dihydroxyphenylacetate 2,3-dioxygenase (EC 1.13.11.15), encoded by (SA56_RS19840 or WP_000516978.1) or (WP_000516978.1 or SA56_RS19840).
- 5-Carboxymethyl-2-hydroxymuconate semialdehyde + Water + Nicotinamide adenine dinucleotide → 5-Carboxymethyl-2-hydroxymuconate + 2 proton + Nicotinamide adenine dinucleotide - reduced in the cytosol. 4 carboxy 2 hydroxymuconate 6 semialdehyde dehydrogenase (EC 1.1.1.312), encoded by SA56_RS19835 or WP_000723524.1.
- 5-Carboxymethyl-2-hydroxymuconate ⇌ 5-Carboxy-2-oxohept-3-enedioate in the cytosol. 5 carboxymethyl 2 hydroxymuconate delta isomerase (EC 5.3.3.10), encoded by SA56_RS19845.
- 5-Carboxy-2-oxohept-3-enedioate + proton → 2-Hydroxyhepta-2-4-dienedioate + Carbon dioxide in the cytosol. 5 carboxy 2 oxohept 3 enedioate decarboxylation (EC 4.1.1.68), encoded by SA56_RS19830.
- 2-Hydroxyhepta-2-4-dienedioate ⇌ 2-Oxohept-3-ene-1,7-dioate in the cytosol. 2-hydroxyhepta-2,4-diene-1,7-dioate isomerase (EC 4.1.1.68), encoded by SA56_RS19830 or WP_000679210.1.
- 2-Oxohept-3-ene-1,7-dioate + Water → 2,4-Dihydroxyhept-2-enedioate in the cytosol. 2-oxo-hept-3-ene-1,7-dioate hydratase (EC 4.2.1.-), encoded by WP_000884794.1 or SA56_RS19850.
- 2,4-Dihydroxyhept-2-enedioate → Pyruvate + Succinic semialdehyde in the cytosol. 2,4-dihydroxyhept-2-ene-1,7-dioic acid aldolase (EC 4.1.2.52), encoded by SA56_RS19855.
- 2,5-dihydroxybenzoate + O2 ⇌ proton + Maleylpyruvate in the cytosol. Gentisate:oxygen 1,2-oxidoreductase (decyclizing), encoded by WP_001289857.1 or SA56_RS21185.
- Maleylpyruvate ⇌ 3-Fumarylpyruvate in the cytosol. 3-Maleylpyruvate cis-trans-isomerase, encoded by WP_000861341.1 or WP_000969432.1.
- L-Arogenate + Nicotinamide adenine dinucleotide ⇌ Carbon dioxide + Nicotinamide adenine dinucleotide - reduced + L-tyrosine in the cytosol. Arogenate dehydrogenase (NAD+) (EC 1.3.1.43), encoded by 1265629.3.2425_10_23.peg.
- S-Adenosyl-L-methionine + Nicotinamide adenine dinucleotide phosphate - reduced + L-tyrosine ⇌ 5-Deoxyadenosine + proton + Iminoglycine + L-methionine + Nicotinamide adenine dinucleotide phosphate + p-Cresol in the cytosol. 2-iminoacetate synthase, encoded by 1265629.3.4688.peg.
- 2-Oxoglutarate + L-tyrosine ⇌ 3-(4-hydroxyphenyl)pyruvate + L-glutamate in the cytosol. Tyrosine Transaminase (EC 2.6.1.1, 2.6.1.5, 2.6.1.57, 2.6.1.9), encoded by 1265629.3.2721_21.peg or 1265629.3.2870_21.peg or 1265629.3.3353_20.peg or 1265629.3.3640_16.peg.
- 2 3-(4-hydroxyphenyl)pyruvate + O2 → 2 4-hydroxyphenylacetate + 2 Carbon dioxide in the cytosol. 4-Hydroxyphenylpyruvate:oxygen oxidoreductase (decarboxylating), encoded by WP_000815324.1.
- 4-hydroxyphenylacetate + proton + Nicotinamide adenine dinucleotide - reduced + O2 → (3,4-dihydroxyphenyl)acetate + Water + Nicotinamide adenine dinucleotide in the cytosol. 4-hydroxyphenylacetate,nadh[c]:oxygen oxidoreductase (3-hydroxylating) (EC 1.14.13.3), encoded by SA56_RS19820.
- Nicotinamide adenine dinucleotide + Prephenate → 3-(4-hydroxyphenyl)pyruvate + Carbon dioxide + Nicotinamide adenine dinucleotide - reduced in the cytosol. prephenate dehydrogenase (EC 1.3.1.12), encoded by 1265629.3.2425_10_23.peg.
- Nicotinamide adenine dinucleotide phosphate + Prephenate → 3-(4-hydroxyphenyl)pyruvate + Carbon dioxide + Nicotinamide adenine dinucleotide phosphate - reduced in the cytosol. PrephenateNADP+ oxidoreductase(decarboxylating) (EC 1.3.1.13), encoded by SA56_RS17605.
- ATP + proton + Protein tyrosine ⇌ Protein Tyrosine Phosphate + ADP in the cytosol. ATP:[protein]-L-tyrosine O-phosphotransferase (receptor-type), encoded by WP_001145339.1.
- S-Adenosyl-L-methionine + Tyramine → N-methyltyraminium + S-Adenosyl-L-homocysteine + proton in the cytosol. Catechol O-Methyltransferase (EC 2.1.1.6), encoded by SA56_RS21955.